One subsystem of akk_GCF_000020225.1 (Zhangjyfree/fast-mic-manuscript), a genome-scale metabolic model of an organism or community that the file does not name: 8 reactions and 6 genes.

1. meso-2,6-diaminoheptanedioate carboxy-lyase (L-lysine-forming), EC 4.1.1.20
   H+ + meso-2,6-Diaminopimelate → CO2 + L-Lysine  (cytosol)
   Genes: NC_010655_1_725

2. ATP:L-aspartate 4-phosphotransferase, EC 2.7.2.4
   ATP + L-Aspartate ⇌ ADP + 4-Phospho-L-aspartate  (cytosol)
   Genes: NC_010655_1_1975

3. L-Aspartate-4-semialdehyde:NADP+ oxidoreductase (phosphorylating), EC 1.2.1.11
   Phosphate + NADP + L-Aspartate4-semialdehyde ⇌ H+ + NADPH + 4-Phospho-L-aspartate  (cytosol)
   Genes: NC_010655_1_1267

4. L-Aspartate-4-semialdehyde hydro-lyase (adding pyruvate and cyclizing), EC 4.3.3.7
   Pyruvate + L-Aspartate4-semialdehyde → H2O + H+ + (2S,4S)-4-Hydroxy-2,3,4,5-tetrahydrodipicolinate  (cytosol)
   Genes: NC_010655_1_258

5. 2,3,4,5-Tetrahydrodipicolinate:NAD+ oxidoreductase, EC 1.17.1.8
   H+ + NADH + (2S,4S)-4-Hydroxy-2,3,4,5-tetrahydrodipicolinate → H2O + NAD + tetrahydrodipicolinate  (cytosol)
   Genes: NC_010655_1_257

6. 2,3,4,5-Tetrahydrodipicolinate:NADP+ oxidoreductase, EC 1.17.1.8
   H+ + NADPH + (2S,4S)-4-Hydroxy-2,3,4,5-tetrahydrodipicolinate → H2O + NADP + tetrahydrodipicolinate  (cytosol)
   Genes: NC_010655_1_257

7. meso-2,6-diaminoheptanedioate:NADP+ oxidoreductase (deaminating), EC 1.4.1.16
   H2O + NADP + meso-2,6-Diaminopimelate ⇌ H+ + NH3 + NADPH + L-2-Amino-6-oxopimelate  (cytosol)
   Genes: NC_010655_1_586

8. rxn03012, EC 3.5.99.-
   L-2-Amino-6-oxopimelate → H2O + H+ + tetrahydrodipicolinate  (cytosol)

Subsystem: L-lysine biosynthesis III